Pathway: Metabolic pathways - Aliivibrio salmonicida (part 6 of 7)
KEGG pathway vsa01100
Organism: Aliivibrio salmonicida (Prokaryotes > Bacteria > other Gammaproteobacteria > Aliivibrio)
The steps and any description are KEGG's general ones. This genome's genes are matched to them by orthology.

[Further reactions]
* Xanthosine 5'-phosphate <=> Xanthosine. Xanthosine 5'-phosphate + H2O <=> Xanthosine + Orthophosphate (R02719, EC 3.1.3.5). Catalysed by 5'-nucleotidase: VSAL_II0450; 5'/3'-nucleotidase: surE; 5'-nucleotidase / UDP-sugar diphosphatase: nutA.
* Xanthosine <=> Xanthine. Xanthosine + Orthophosphate <=> Xanthine + alpha-D-Ribose 1-phosphate (R02297, EC 2.4.2.1). Catalysed by purine-nucleoside phosphorylase: deoD; purine/pyrimidine-nucleoside phosphorylase: VSAL_II0656.
* dGTP <=> dGMP. dGTP + H2O <=> dGMP + Diphosphate (R01855, EC 3.6.1.-). Catalysed by XTP/dITP diphosphohydrolase: VSAL_I0538.
* dGTP <=> Deoxyguanosine. dGTP + H2O <=> Deoxyguanosine + Triphosphate (R01856, EC 3.1.5.1). Catalysed by dGTPase: VSAL_I1091.
* Deoxyguanosine <=> dGMP. dGMP + H2O <=> Deoxyguanosine + Orthophosphate (R01968, EC 3.1.3.5). Catalysed by 5'-nucleotidase: VSAL_II0450; 5'/3'-nucleotidase: surE; 5'-nucleotidase / UDP-sugar diphosphatase: nutA.
* Deoxyguanosine <=> Guanine. Deoxyguanosine + Orthophosphate <=> Guanine + 2-Deoxy-D-ribose 1-phosphate (R01969, EC 2.4.2.1). Catalysed by purine-nucleoside phosphorylase: deoD.
* GTP <=> dGTP. GTP + Formate <=> dGTP + CO2 + H2O (R11633, EC 1.1.98.6). Catalysed by ribonucleoside-triphosphate reductase (formate): nrdD (VSAL_II0791).
* Dihydrofolate <=> Folate. Dihydrofolate + NAD+ <=> Folate + NADH + H+ (R02235, EC 1.5.1.3). Catalysed by dihydrofolate reductase: folA.
* Folate <=> Tetrahydrofolate. Tetrahydrofolate + 2 NAD+ <=> Folate + 2 NADH + 2 H+ (R00937, EC 1.5.1.3). Catalysed by dihydrofolate reductase: folA.
* Tetrahydrofolate <=> 10-Formyltetrahydrofolate. 10-Formyltetrahydrofolate + H2O <=> Formate + Tetrahydrofolate (R00944, EC 3.5.1.10). Catalysed by formyltetrahydrofolate deformylase: purU (VSAL_I0912).
* Folinic acid <=> 5,10-Methenyltetrahydrofolate. ATP + Folinic acid + H+ <=> ADP + Orthophosphate + 5,10-Methenyltetrahydrofolate (R02301, EC 6.3.3.2). Catalysed by 5-formyltetrahydrofolate cyclo-ligase: VSAL_I2541.
* Tetrahydrofolate <=> 10-Formyltetrahydrofolate. L-Methionyl-tRNA + 10-Formyltetrahydrofolate <=> Tetrahydrofolate + N-Formylmethionyl-tRNA (R03940, EC 2.1.2.9). Catalysed by methionyl-tRNA formyltransferase: fmt (VSAL_I0074).
* Tetrahydrofolate <=> 5,10-Methenyltetrahydrofolate. 5'-Phosphoribosylglycinamide + 5,10-Methenyltetrahydrofolate + H2O <=> 5'-Phosphoribosyl-N-formylglycinamide + Tetrahydrofolate (R04326, EC 2.1.2.2). Catalysed by phosphoribosylglycinamide formyltransferase 1: purN.
* Folate <=> Tetrahydrofolate. Tetrahydrofolate + 2 NADP+ <=> Folate + 2 NADPH + 2 H+ (R00940, EC 1.5.1.3). Catalysed by dihydrofolate reductase: folA.
* Dihydrofolate <=> Folate. Dihydrofolate + NADP+ <=> Folate + NADPH + H+ (R02236, EC 1.5.1.3). Catalysed by dihydrofolate reductase: folA.
* Thiosulfate <=> Sulfite. Thiosulfate + Cyanide ion <=> Sulfite + Thiocyanate (R01931, EC 2.8.1.1). Catalysed by thiosulfate/3-mercaptopyruvate sulfurtransferase: VSAL_I1421; thiosulfate sulfurtransferase: glpE (VSAL_I2899).
* P1,P4-Bis(5'-adenosyl)tetraphosphate <=> ADP. P1,P4-Bis(5'-adenosyl)tetraphosphate + H2O <=> 2 ADP (R00125, EC 3.6.1.41). Catalysed by bis(5'-nucleosyl)-tetraphosphatase (symmetrical): apaH (VSAL_I0367).
* AMP <=> Adenine. AMP + H2O <=> Adenine + D-Ribose 5-phosphate (R00182, EC 3.2.2.4). Catalysed by pyrimidine/purine-5'-nucleotide nucleosidase: VSAL_I0695.
* Adenosine <=> Adenine. Adenosine + Orthophosphate <=> Adenine + alpha-D-Ribose 1-phosphate (R01561, EC 2.4.2.1). Catalysed by purine-nucleoside phosphorylase: deoD; purine-nucleoside/S-methyl-5'-thioadenosine phosphorylase / adenosine deaminase: VSAL_I0665; purine/pyrimidine-nucleoside phosphorylase: VSAL_II0656.
* AMP <=> Adenine. AMP + Diphosphate <=> Adenine + 5-Phospho-alpha-D-ribose 1-diphosphate (R00190, EC 2.4.2.7). Catalysed by adenine phosphoribosyltransferase: apt (VSAL_I1084).
* ATP <=> AMP. ATP + H2O <=> AMP + Diphosphate (R00087, EC 3.6.1.9). Catalysed by nucleoside triphosphate diphosphatase: VSAL_I2516.
* ATP <=> 3',5'-Cyclic AMP. ATP <=> 3',5'-Cyclic AMP + Diphosphate (R00089, EC 4.6.1.1). Catalysed by adenylate cyclase, class 1: cya; adenylate cyclase, class 2: cyaB.
* 3',5'-Cyclic AMP <=> AMP. 3',5'-Cyclic AMP + H2O <=> AMP (R00191, EC 3.1.4.17, 3.1.4.53). Catalysed by 3',5'-cyclic-nucleotide phosphodiesterase: VSAL_I1607; 3',5'-cyclic-AMP phosphodiesterase: VSAL_I2672.
* dATP <=> dADP. dATP + Pyruvate <=> dADP + Phosphoenolpyruvate (R01138, EC 2.7.1.40). Catalysed by pyruvate kinase: pykF, pykA.
* dADP <=> dAMP. ATP + dAMP <=> ADP + dADP (R01547, EC 2.7.4.3). Catalysed by adenylate kinase: adk.
* dAMP <=> Deoxyadenosine. dAMP + H2O <=> Deoxyadenosine + Orthophosphate (R02088, EC 3.1.3.5). Catalysed by 5'-nucleotidase: VSAL_II0450; 5'/3'-nucleotidase: surE; 5'-nucleotidase / UDP-sugar diphosphatase: nutA.
* Deoxyadenosine <=> Adenine. Deoxyadenosine + Orthophosphate <=> Adenine + 2-Deoxy-D-ribose 1-phosphate (R02557, EC 2.4.2.1). Catalysed by purine-nucleoside phosphorylase: deoD.
* ATP <=> dATP. ATP + Formate <=> dATP + CO2 + H2O (R11634, EC 1.1.98.6). Catalysed by ribonucleoside-triphosphate reductase (formate): nrdD.
* L-Methionine <=> L-Methionine S-oxide. L-Methionine + Thioredoxin disulfide + H2O <=> L-Methionine S-oxide + Thioredoxin (R02025, EC 1.8.4.14). Catalysed by L-methionine (R)-S-oxide reductase: VSAL_I1542.
* Cob(I)yrinate a,c diamide <=> Adenosyl cobyrinate a,c diamide. Cob(I)yrinate a,c diamide + ATP <=> Adenosyl cobyrinate a,c diamide + Triphosphate (R05220, EC 2.5.1.17). Catalysed by cob(I)alamin adenosyltransferase: btuR.
* 1-(5'-Phosphoribosyl)-5-amino-4-imidazolecarboxamide <=> 5-Amino-4-imidazolecarboxyamide. 1-(5'-Phosphoribosyl)-5-amino-4-imidazolecarboxamide + Diphosphate <=> 5-Amino-4-imidazolecarboxyamide + 5-Phospho-alpha-D-ribose 1-diphosphate (R04378, EC 2.4.2.7). Catalysed by adenine phosphoribosyltransferase: apt.
* IMP <=> Inosine. ATP + Inosine <=> ADP + IMP (R01131, EC 2.7.1.73). Catalysed by inosine kinase: gsk.
* Hypoxanthine <=> Deoxyinosine. Deoxyinosine + Orthophosphate <=> Hypoxanthine + 2-Deoxy-D-ribose 1-phosphate (R02748, EC 2.4.2.1). Catalysed by purine-nucleoside phosphorylase: deoD.
* IMP <=> Hypoxanthine. IMP + Diphosphate <=> Hypoxanthine + 5-Phospho-alpha-D-ribose 1-diphosphate (R01132, EC 2.4.2.8). Catalysed by hypoxanthine phosphoribosyltransferase: hpt.
* IMP <=> GMP. IMP + Ammonia + NADP+ <=> GMP + NADPH + H+ (R01134, EC 1.7.1.7). Catalysed by GMP reductase: guaC (VSAL_II0501).
* Dimethylallyl diphosphate <=> tRNA containing 6-isopentenyladenosine. Dimethylallyl diphosphate + tRNA adenine <=> Diphosphate + tRNA containing 6-isopentenyladenosine (R01122, EC 2.5.1.75). Catalysed by tRNA dimethylallyltransferase: miaA (VSAL_I2778).
* 3-Methyl-2-oxobutanoic acid <=> L-Valine. L-Valine + Pyruvate <=> 3-Methyl-2-oxobutanoic acid + L-Alanine (R01215, EC 2.6.1.66). Catalysed by valine--pyruvate aminotransferase: avtA (VSAL_I2963); alanine-synthesizing transaminase: VSAL_I1097.
* 2-Oxobutanoate <=> Propanoyl-CoA. 2-Oxobutanoate + CoA <=> Propanoyl-CoA + Formate (R06987, EC 2.3.1.54). Catalysed by formate C-acetyltransferase: pflB.
* D-Fructose 1-phosphate <=> Glycerone phosphate. D-Fructose 1-phosphate <=> Glycerone phosphate + D-Glyceraldehyde (R02568, EC 4.1.2.13). Catalysed by fructose-bisphosphate aldolase, class II: fbaA.
* D-Fructose 1-phosphate <=> D-Fructose 1,6-bisphosphate. ATP + D-Fructose 1-phosphate <=> ADP + D-Fructose 1,6-bisphosphate (R13203, EC 2.7.1.56). Catalysed by 1-phosphofructokinase: fruK (VSAL_II0091).
* D-Fructose <=> D-Fructose 1-phosphate. Protein N(pi)-phospho-L-histidine + D-Fructose <=> Protein histidine + D-Fructose 1-phosphate (R03232, EC 2.7.1.202). Catalysed by fructose PTS system EIIA component: VSAL_II0996; fructose PTS system EIIB component: VSAL_II0897; fructose PTS system EIIBC or EIIC component: fruA (VSAL_II0092).
* alpha-D-Glucose 6-phosphate <=> alpha-D-Glucose. Protein N(pi)-phospho-L-histidine + D-Glucose <=> Protein histidine + alpha-D-Glucose 6-phosphate (R02738, EC 2.7.1.199). Catalysed by sugar PTS system EIIA component: crr (VSAL_I2359); glucose PTS system EIICB or EIICBA component: ptsG (VSAL_I2252); maltose/glucose PTS system EIICB component: malX (VSAL_I1615).
* CTP <=> CMP. CTP + H2O <=> CMP + Diphosphate (R00515, EC 3.6.1.9, 3.6.1.-). Catalysed by nucleoside triphosphate diphosphatase: VSAL_I2516; nucleoside triphosphate pyrophosphatase: VSAL_I0486.
* CMP <=> Cytosine. CMP + H2O <=> Cytosine + D-Ribose 5-phosphate (R00510, EC 3.2.2.10). Catalysed by pyrimidine/purine-5'-nucleotide nucleosidase: VSAL_I0695.
* CMP <=> Cytidine. CMP + H2O <=> Cytidine + Orthophosphate (R00511, EC 3.1.3.5). Catalysed by 5'-nucleotidase: VSAL_II0450; 5'/3'-nucleotidase: surE; 5'-nucleotidase / UDP-sugar diphosphatase: nutA.
* Cytidine <=> Uridine. Cytidine + H2O <=> Uridine + Ammonia (R01878, EC 3.5.4.5). Catalysed by cytidine deaminase: cdd (VSAL_I1684).
* Uracil <=> Cytosine. Cytosine + H2O <=> Uracil + Ammonia (R00974, EC 3.5.4.1). Catalysed by cytosine/creatinine deaminase: codA (VSAL_I0629).
* Cytidine <=> Cytosine. Cytidine + Orthophosphate <=> Cytosine + alpha-D-Ribose 1-phosphate (R02296, EC 2.4.2.2). Catalysed by purine/pyrimidine-nucleoside phosphorylase: VSAL_II0656.
* CMP <=> Cytidine. ATP + Cytidine <=> ADP + CMP (R00513, EC 2.7.1.48). Catalysed by uridine kinase: udk (VSAL_I2228).
* CMP <=> Cytidine. UTP + Cytidine <=> UDP + CMP (R00516). Catalysed by uridine kinase: udk.
* CMP <=> Cytidine. GTP + Cytidine <=> GDP + CMP (R00517, EC 2.7.1.48). Catalysed by uridine kinase: udk.
* CMP <=> Cytidine. dATP + Cytidine <=> dADP + CMP (R01548). Catalysed by uridine kinase: udk.
* CMP <=> Cytidine. dGTP + Cytidine <=> dGDP + CMP (R02091). Catalysed by uridine kinase: udk.
* CMP <=> Cytidine. dCTP + Cytidine <=> dCDP + CMP (R02371). Catalysed by uridine kinase: udk.
* CMP <=> Cytidine. dUTP + Cytidine <=> dUDP + CMP (R02372). Catalysed by uridine kinase: udk.
* CDP <=> CMP. ATP + CMP <=> ADP + CDP (R00512, EC 2.7.4.25). Catalysed by CMP/dCMP kinase: cmk (VSAL_I2219).
* dUDP <=> dUMP. ATP + dUMP <=> ADP + dUDP (R02098, EC 2.7.4.9). Catalysed by dTMP kinase: tmk.
* dUMP <=> dCMP. dCMP + H2O <=> dUMP + Ammonia (R01663, EC 3.5.4.12). Catalysed by dCMP deaminase: VSAL_II0956.
* dUTP <=> UTP. UTP + Formate <=> dUTP + CO2 + H2O (R11635, EC 1.1.98.6). Catalysed by ribonucleoside-triphosphate reductase (formate): nrdD.
* CTP <=> dCTP. CTP + Formate <=> dCTP + CO2 + H2O (R11636, EC 1.1.98.6). Catalysed by ribonucleoside-triphosphate reductase (formate): nrdD.
* Glutaconyl-1-CoA <=> Crotonoyl-CoA. Glutaconyl-1-CoA <=> Crotonoyl-CoA + CO2 (R03028, EC 1.3.8.6, 7.2.4.5). Catalysed by carboxybiotin decarboxylase: VSAL_I0640.
* L-Serine <=> Dehydroalanine. L-Serine <=> Dehydroalanine + H2O (R00590, EC 4.3.1.17). Catalysed by L-serine dehydratase: sdaA.
* L-Serine <=> 5,10-Methylenetetrahydromethanopterin. L-Serine + 5,6,7,8-Tetrahydromethanopterin <=> 5,10-Methylenetetrahydromethanopterin + Glycine + H2O (R09099, EC 2.1.2.1). Catalysed by glycine hydroxymethyltransferase: glyA.
* Chitin <=> N-Acetyl-D-glucosamine. Chitin + H2O <=> N-Acetyl-D-glucosamine + Chitin (R01206, EC 3.2.1.14). Catalysed by chitinase: chiA (VSAL_I0757).
* Chitin <=> Chitobiose. Chitin + H2O <=> Chitobiose + Chitin (R02334, EC 3.2.1.14). Catalysed by chitinase: chiA.
* Chitobiose <=> N-Acetyl-D-glucosamine. Chitobiose + H2O <=> 2 N-Acetyl-D-glucosamine (R00022, EC 3.2.1.52). Catalysed by beta-N-acetylhexosaminidase: nagZ (VSAL_II0575), VSAL_p840_55; hexosaminidase: exoI, VSAL_I2989, chb.
* Chitobiose <=> N-Acetyl-alpha-D-glucosamine 1-phosphate. Chitobiose + Orthophosphate <=> N-Acetyl-D-glucosamine + N-Acetyl-alpha-D-glucosamine 1-phosphate (R09942, EC 2.4.1.280). Catalysed by N,N'-diacetylchitobiose phosphorylase: chbP (VSAL_I2584).
* Uroporphyrinogen I <=> Coproporphyrinogen I. Uroporphyrinogen I <=> Coproporphyrinogen I + 4 CO2 (R04972, EC 4.1.1.37). Catalysed by uroporphyrinogen decarboxylase: hemE.
* Heme <=> Heme O. Heme + H2O + trans,trans-Farnesyl diphosphate <=> Heme O + Diphosphate (R07411, EC 2.5.1.141). Catalysed by heme o synthase: cyoE (VSAL_II0159).
* Hydroxyproline <=> L-1-Pyrroline-3-hydroxy-5-carboxylate. Hydroxyproline + NAD+ <=> L-1-Pyrroline-3-hydroxy-5-carboxylate + NADH + H+ (R03291, EC 1.5.1.2). Catalysed by pyrroline-5-carboxylate reductase: proC.
* Hydroxyproline <=> L-1-Pyrroline-3-hydroxy-5-carboxylate. Hydroxyproline + NADP+ <=> L-1-Pyrroline-3-hydroxy-5-carboxylate + NADPH + H+ (R03293, EC 1.5.1.2). Catalysed by pyrroline-5-carboxylate reductase: proC.
* alpha-D-Ribose 1-phosphate <=> D-Ribose 5-phosphate (R01057, EC 5.4.2.2, 5.4.2.7). Catalysed by phosphoglucomutase: pgm; phosphopentomutase: deoB (VSAL_I0621).
* UMP <=> UTP. UTP + H2O <=> UMP + Diphosphate (R00662, EC 3.6.1.9, 3.6.1.-). Catalysed by nucleoside triphosphate diphosphatase: VSAL_I2516; nucleoside triphosphate pyrophosphatase: VSAL_I0486.
* UMP <=> Uridine. UMP + H2O <=> Uridine + Orthophosphate (R00963, EC 3.1.3.5). Catalysed by 5'-nucleotidase: VSAL_II0450; 5'/3'-nucleotidase: surE; 5'-nucleotidase / UDP-sugar diphosphatase: nutA.
* UMP <=> Uracil. UMP + Diphosphate <=> Uracil + 5-Phospho-alpha-D-ribose 1-diphosphate (R00966, EC 2.4.2.9). Catalysed by uracil phosphoribosyltransferase: upp (VSAL_I2389).
* UMP <=> Uridine. UTP + Uridine <=> UDP + UMP (R00967). Catalysed by uridine kinase: udk.
* UMP <=> Uridine. GTP + Uridine <=> GDP + UMP (R00968, EC 2.7.1.48). Catalysed by uridine kinase: udk.
* UMP <=> Uridine. ITP + Uridine <=> IDP + UMP (R00970). Catalysed by uridine kinase: udk.
* UMP <=> Uridine. dGTP + Uridine <=> dGDP + UMP (R01880). Catalysed by uridine kinase: udk.
* UMP <=> Uridine. dTTP + Uridine <=> dTDP + UMP (R02097). Catalysed by uridine kinase: udk.
* UMP <=> Uridine. dCTP + Uridine <=> dCDP + UMP (R02327). Catalysed by uridine kinase: udk.
* UMP <=> Uridine. dUTP + Uridine <=> dUDP + UMP (R02332). Catalysed by uridine kinase: udk.
* UMP <=> Uracil. UMP + H2O <=> Uracil + D-Ribose 5-phosphate (R12955, EC 3.2.2.10). Catalysed by pyrimidine/purine-5'-nucleotide nucleosidase: VSAL_I0695.
* Thiamin diphosphate <=> Thiamin monophosphate. Thiamin diphosphate + H2O <=> Thiamin monophosphate + Orthophosphate (R00615, EC 3.6.1.-). Catalysed by ribosome biogenesis GTPase / thiamine phosphate phosphatase: VSAL_I2784, VSAL_II0179.
* Thiamin diphosphate <=> Thiamin triphosphate. Thiamin diphosphate + ADP <=> Thiamin triphosphate + AMP (R11319, EC 2.7.4.3). Catalysed by adenylate kinase: adk.
* Inositol 1-phosphate <=> myo-Inositol. Inositol 1-phosphate + H2O <=> myo-Inositol + Orthophosphate (R01185, EC 3.1.3.25). Catalysed by myo-inositol-1(or 4)-monophosphatase: suhB.
* 2-Polyprenyl-6-methoxyphenol <=> 2-Polyprenyl-6-methoxy-1,4-benzoquinone. 2-Polyprenyl-6-methoxyphenol + Oxygen <=> 2-Polyprenyl-6-methoxy-1,4-benzoquinone + H2O (R08773, EC 1.14.13.-). Catalysed by 2-octaprenyl-6-methoxyphenol hydroxylase: ubiH.
* 2-Polyprenyl-6-methoxy-1,4-benzoquinone <=> 2-Polyprenyl-3-methyl-6-methoxy-1,4-benzoquinone. 2-Polyprenyl-6-methoxy-1,4-benzoquinone + S-Adenosyl-L-methionine <=> 2-Polyprenyl-3-methyl-6-methoxy-1,4-benzoquinone + S-Adenosyl-L-homocysteine (R08774). Catalysed by demethylmenaquinone methyltransferase / 2-methoxy-6-polyprenyl-1,4-benzoquinol methylase: ubiE.
* 2-Polyprenyl-3-methyl-6-methoxy-1,4-benzoquinone <=> 2-Polyprenyl-3-methyl-5-hydroxy-6-methoxy-1,4-benzoquinone. 2-Polyprenyl-3-methyl-6-methoxy-1,4-benzoquinone + Reduced acceptor + Oxygen <=> 2-Polyprenyl-3-methyl-5-hydroxy-6-methoxy-1,4-benzoquinone + Acceptor + H2O (R08775, EC 1.14.13.-). Catalysed by 3-demethoxyubiquinol 3-hydroxylase: ubiF.
* Links Ubiquinol and Ubiquinone. 2 Ubiquinol + Oxygen + 4 H+ <=> 2 Ubiquinone + 2 H2O + 4 H+ (R11325, EC 7.1.1.7). Catalysed by cytochrome bd ubiquinol oxidase subunit I: cydA (VSAL_I1890); cytochrome bd ubiquinol oxidase subunit II: cydB (VSAL_I1891).
* Links Ubiquinol and Ubiquinone. 2 Ubiquinol + Oxygen + 8 H+ <=> 2 Ubiquinone + 2 H2O + 8 H+ (R11335, EC 7.1.1.3). Catalysed by cytochrome o ubiquinol oxidase subunit II: cyoA (VSAL_II0163).
* L-Aspartate 4-semialdehyde <=> Carboxynorspermidine. 1,3-Diaminopropane + L-Aspartate 4-semialdehyde + NADPH + H+ <=> Carboxynorspermidine + H2O + NADP+ (R09080, EC 1.5.1.43). Catalysed by carboxynorspermidine synthase: VSAL_I2137.
* Carboxynorspermidine <=> Norspermidine. Carboxynorspermidine <=> Norspermidine + CO2 (R09082, EC 4.1.1.96). Catalysed by carboxynorspermidine decarboxylase: nspC (VSAL_I2136).
* meso-2,6-Diaminoheptanedioate <=> UDP-N-acetylmuramoyl-L-alanyl-gamma-D-glutamyl-meso-2,6-diaminopimelate. ATP + UDP-N-acetylmuramoyl-L-alanyl-D-glutamate + meso-2,6-Diaminoheptanedioate <=> ADP + Orthophosphate + UDP-N-acetylmuramoyl-L-alanyl-gamma-D-glutamyl-meso-2,6-diaminopimelate (R02788, EC 6.3.2.13). Catalysed by UDP-N-acetylmuramoyl-L-alanyl-D-glutamate--2,6-diaminopimelate ligase: murE (VSAL_I2649).
* UDP-N-acetylmuramoyl-L-alanyl-gamma-D-glutamyl-meso-2,6-diaminopimelate <=> UDP-N-acetylmuramoyl-L-alanyl-D-glutamyl-6-carboxy-L-lysyl-D-alanyl-D-alanine. ATP + UDP-N-acetylmuramoyl-L-alanyl-gamma-D-glutamyl-meso-2,6-diaminopimelate + D-Alanyl-D-alanine <=> ADP + Orthophosphate + UDP-N-acetylmuramoyl-L-alanyl-D-glutamyl-6-carboxy-L-lysyl-D-alanyl-D-alanine (R04617, EC 6.3.2.10). Catalysed by UDP-N-acetylmuramoyl-tripeptide--D-alanyl-D-alanine ligase: murF (VSAL_I2648).
* UDP-N-acetylmuramoyl-L-alanyl-D-glutamyl-6-carboxy-L-lysyl-D-alanyl-D-alanine <=> Undecaprenyl-diphospho-N-acetylmuramoyl-L-alanyl-D-glutamyl-meso-2,6-diaminopimeloyl-D-alanyl-D-alanine. UDP-N-acetylmuramoyl-L-alanyl-D-glutamyl-6-carboxy-L-lysyl-D-alanyl-D-alanine + di-trans,poly-cis-Undecaprenyl phosphate <=> UMP + Undecaprenyl-diphospho-N-acetylmuramoyl-L-alanyl-D-glutamyl-meso-2,6-diaminopimeloyl-D-alanyl-D-alanine (R05630, EC 2.7.8.13). Catalysed by phospho-N-acetylmuramoyl-pentapeptide-transferase: mraY (VSAL_I2647).
* Undecaprenyl-diphospho-N-acetylmuramoyl-L-alanyl-D-glutamyl-meso-2,6-diaminopimeloyl-D-alanyl-D-alanine <=> Undecaprenyl-diphospho-N-acetylmuramoyl-(N-acetylglucosamine)-L-alanyl-D-glutamyl-meso-2,6-diaminopimeloyl-D-alanyl-D-alanine. Undecaprenyl-diphospho-N-acetylmuramoyl-L-alanyl-D-glutamyl-meso-2,6-diaminopimeloyl-D-alanyl-D-alanine + UDP-N-acetyl-alpha-D-glucosamine <=> Undecaprenyl-diphospho-N-acetylmuramoyl-(N-acetylglucosamine)-L-alanyl-D-glutamyl-meso-2,6-diaminopimeloyl-D-alanyl-D-alanine + UDP (R05032, EC 2.4.1.227). Catalysed by UDP-N-acetylglucosamine--N-acetylmuramyl-(pentapeptide) pyrophosphoryl-undecaprenol N-acetylglucosamine transferase: murG (VSAL_I2644).
* UDP-glucose <=> D-Glucose 1-phosphate. UDP-glucose + H2O <=> UMP + D-Glucose 1-phosphate (R00287, EC 3.6.1.9). Catalysed by nucleoside triphosphate diphosphatase: VSAL_I2516.
* alpha,alpha'-Trehalose 6-phosphate <=> D-Glucose. H2O + alpha,alpha'-Trehalose 6-phosphate <=> D-Glucose + D-Glucose 6-phosphate (R00837, EC 3.2.1.93). Catalysed by trehalose-6-phosphate hydrolase: treA (VSAL_II0578).
* UDP-glucose <=> Cellulose. UDP-glucose + Cellulose <=> UDP + Cellulose (R02889, EC 2.4.1.12). Catalysed by cellulose synthase (UDP-forming): bcsA (VSAL_II0932).
* O-Succinyl-L-homoserine <=> 2-Oxobutanoate. O-Succinyl-L-homoserine + H2O <=> 2-Oxobutanoate + Succinate + Ammonia (R00999, EC 2.5.1.48). Catalysed by cystathionine gamma-synthase: metB.
* O-Succinyl-L-homoserine <=> L-Homocysteine. O-Succinyl-L-homoserine + Hydrogen sulfide <=> L-Homocysteine + Succinate (R01288, EC 2.5.1.48). Catalysed by cystathionine gamma-synthase: metB.
* (Indol-3-yl)acetamide <=> Indole-3-acetate. (Indol-3-yl)acetamide + H2O <=> Indole-3-acetate + Ammonia (R03096, EC 3.5.1.4). Catalysed by amidase: VSAL_I1685.
* 3-Hydroxyanthranilate <=> Cinnavalininate. 2 3-Hydroxyanthranilate + 4 Oxygen <=> Cinnavalininate + 2 Superoxide + 2 Hydrogen peroxide + 2 H+ (R02670, EC 1.11.1.6). Catalysed by catalase: catA.
* Nicotinate D-ribonucleotide <=> Deamino-NAD+. Deamino-NAD+ + H2O <=> AMP + Nicotinate D-ribonucleotide (R03004, EC 3.6.1.9). Catalysed by nucleoside triphosphate diphosphatase: VSAL_I2516.
* Nicotinate D-ribonucleotide <=> Nicotinate D-ribonucleoside. Nicotinate D-ribonucleotide + H2O <=> Nicotinate D-ribonucleoside + Orthophosphate (R03346, EC 3.1.3.5). Catalysed by 5'-nucleotidase: VSAL_II0450; 5'/3'-nucleotidase: surE; 5'-nucleotidase / UDP-sugar diphosphatase: nutA.
* Nicotinate D-ribonucleoside <=> Nicotinate. Nicotinate D-ribonucleoside + Orthophosphate <=> Nicotinate + alpha-D-Ribose 1-phosphate + H+ (R02295, EC 2.4.2.1). Catalysed by purine-nucleoside phosphorylase: deoD.
* NAD+ <=> NADP+. ATP + NAD+ <=> ADP + NADP+ (R00104, EC 2.7.1.23). Catalysed by NAD+ kinase: VSAL_I2474.
* NAD+ <=> NADP+. NADPH + NAD+ <=> NADP+ + NADH (R00112, EC 1.6.1.1). Catalysed by NAD(P) transhydrogenase: sthA (VSAL_I2890).
* NAD+ <=> Nicotinamide. NAD+ + Histone N6-acetyl-L-lysine + H2O <=> Nicotinamide + Histone-L-lysine + O-Acetyl-ADP-ribose + H+ (R10633, EC 2.3.1.286). Catalysed by NAD-dependent protein deacetylase/lipoamidase: npdA (VSAL_I1585).
* NAD+ <=> Nicotinamide. NAD+ + Protein N6-acetyl-L-lysine + H2O <=> Nicotinamide + Protein lysine + O-Acetyl-ADP-ribose + H+ (R10634, EC 2.3.1.286). Catalysed by NAD-dependent protein deacetylase/lipoamidase: npdA.
* NAD+ <=> NADP+. NADPH + NAD+ + H+ <=> NADP+ + NADH + H+ (R13176, EC 7.1.1.1). Catalysed by proton-translocating NAD(P)+ transhydrogenase subunit alpha: pntA (VSAL_II0623); proton-translocating NAD(P)+ transhydrogenase subunit beta: pntB (VSAL_II0624).
* dGDP <=> dGTP. dGTP + Pyruvate <=> dGDP + Phosphoenolpyruvate (R01858, EC 2.7.1.40). Catalysed by pyruvate kinase: pykF, pykA.
* dGDP <=> dGMP. ATP + dGMP <=> ADP + dGDP (R02090, EC 2.7.4.8). Catalysed by guanylate kinase: gmk.
* dCDP <=> dCMP. ATP + dCMP <=> ADP + dCDP (R01665, EC 2.7.4.25). Catalysed by CMP/dCMP kinase: cmk.
* L-Alanine <=> Pyruvate. L-Alanine + NAD+ + H2O <=> Pyruvate + Ammonia + NADH + H+ (R00396, EC 1.4.1.1). Catalysed by alanine dehydrogenase: aladh (VSAL_I1839).
* L-Alanine <=> D-Alanine (R00401, EC 5.1.1.1). Catalysed by alanine racemase: alr (VSAL_I0383).
* Formate <=> CO2. Formate + NAD+ <=> H+ + CO2 + NADH (R00519, EC 1.17.1.9). Catalysed by formate dehydrogenase major subunit: fdhA (VSAL_I1453), VSAL_II0398; formate dehydrogenase iron-sulfur subunit: fdhB (VSAL_I1454); formate dehydrogenase subunit gamma: fdnI (VSAL_I1455).
* L-Citrulline <=> L-Arginine. L-Arginine + H2O <=> L-Citrulline + Ammonia (R00552, EC 3.5.3.6). Catalysed by arginine deiminase: arcA (VSAL_I0521).
* 4-Guanidinobutanamide <=> 4-Guanidinobutanoate. 4-Guanidinobutanamide + H2O <=> 4-Guanidinobutanoate + Ammonia (R03180, EC 3.5.1.4). Catalysed by amidase: VSAL_I1685.
* Indole <=> L-Tryptophan. L-Serine + Indole <=> L-Tryptophan + H2O (R00674, EC 4.2.1.20). Catalysed by tryptophan synthase alpha chain: trpA; tryptophan synthase beta chain: trpB.
* Pyridoxal phosphate <=> Pyridoxamine phosphate. Pyridoxamine phosphate + H2O + Oxygen <=> Pyridoxal phosphate + Ammonia + Hydrogen peroxide (R00277, EC 1.4.3.5). Catalysed by pyridoxamine 5'-phosphate oxidase: pdxH.
* Pyridoxamine phosphate <=> Pyridoxamine. ATP + Pyridoxamine <=> ADP + Pyridoxamine phosphate (R02493, EC 2.7.1.35). Catalysed by pyridoxine kinase: pdxY.
* D-Gluconic acid <=> 6-Phospho-D-gluconate. ATP + D-Gluconic acid <=> ADP + 6-Phospho-D-gluconate (R01737, EC 2.7.1.12). Catalysed by gluconokinase: idnK (VSAL_II0666).
* O-Phospho-L-serine <=> L-Cysteine. O-Phospho-L-serine + Hydrogen sulfide <=> L-Cysteine + Orthophosphate (R07274, EC 2.5.1.47). Catalysed by cysteine synthase: VSAL_I1966, cysK.
* Thiamine <=> 5-(2-Hydroxyethyl)-4-methylthiazole + 4-Amino-5-hydroxymethyl-2-methylpyrimidine. Thiamine + H2O <=> 4-Amino-5-hydroxymethyl-2-methylpyrimidine + 5-(2-Hydroxyethyl)-4-methylthiazole + H+ (R02133, EC 3.5.99.2). Catalysed by thiaminase (transcriptional activator TenA): VSAL_II0490.
* Thiamine <=> Thiamin monophosphate. ATP + Thiamine <=> ADP + Thiamin monophosphate (R02134, EC 2.7.1.89). Catalysed by thiamine kinase: VSAL_I1307.
* 4-Amino-5-aminomethyl-2-methylpyrimidine <=> 4-Amino-5-hydroxymethyl-2-methylpyrimidine. 4-Amino-5-aminomethyl-2-methylpyrimidine + H2O <=> 4-Amino-5-hydroxymethyl-2-methylpyrimidine + Ammonia (R09993, EC 3.5.99.2). Catalysed by thiaminase (transcriptional activator TenA): VSAL_II0490.
* Thymine <=> Thymidine. Thymidine + Orthophosphate <=> Thymine + 2-Deoxy-D-ribose 1-phosphate (R01570, EC 2.4.2.2, 2.4.2.4). Catalysed by thymidine phosphorylase: deoA (VSAL_I0620); purine/pyrimidine-nucleoside phosphorylase: VSAL_II0656.
* Thymidine <=> dTMP. ATP + Thymidine <=> ADP + dTMP (R01567, EC 2.7.1.21). Catalysed by thymidine kinase: tdk (VSAL_I1941).
* dTTP <=> dTMP. dTTP + H2O <=> dTMP + Diphosphate (R11323, EC 3.6.1.9, 3.6.1.-). Catalysed by nucleoside triphosphate diphosphatase: VSAL_I2516; nucleoside triphosphate pyrophosphatase: VSAL_I0486.
* dTMP <=> Thymine. dTMP + H2O <=> Thymine + 2-Deoxy-D-ribose 1-phosphate (R12956, EC 3.2.2.10). Catalysed by pyrimidine/purine-5'-nucleotide nucleosidase: VSAL_I0695.
* Thymidine <=> dTMP. dTMP + H2O <=> Thymidine + Orthophosphate (R01569, EC 3.1.3.5). Catalysed by 5'-nucleotidase: VSAL_II0450; 5'/3'-nucleotidase: surE; 5'-nucleotidase / UDP-sugar diphosphatase: nutA.
* 7,8-Diaminononanoate <=> 8-Amino-7-(carboxyamino)nonanoate. 7,8-Diaminononanoate + CO2 <=> 8-Amino-7-(carboxyamino)nonanoate (R12933, EC 6.3.3.3). Catalysed by dethiobiotin synthetase: bioD.
* 3-Hydroxypimeloyl-CoA <=> 3-Oxopimeloyl-CoA. 3-Hydroxypimeloyl-CoA + NAD+ <=> 3-Oxopimeloyl-CoA + NADH + H+ (R05305, EC 1.1.1.35). Catalysed by 3-hydroxyacyl-CoA dehydrogenase / enoyl-CoA hydratase / 3-hydroxybutyryl-CoA epimerase: fadJ; 3-hydroxyacyl-CoA dehydrogenase / enoyl-CoA hydratase / 3-hydroxybutyryl-CoA epimerase / enoyl-CoA isomerase: fadB.
* 3-Oxopimeloyl-CoA <=> Glutaryl-CoA. 3-Oxopimeloyl-CoA + CoA <=> Glutaryl-CoA + Acetyl-CoA (R05586, EC 2.3.1.16). Catalysed by acetyl-CoA acyltransferase: fadI, fadA.
* Biotin <=> Biotinyl-5'-AMP. ATP + Biotin <=> Diphosphate + Biotinyl-5'-AMP (R01074, EC 6.3.4.15). Catalysed by BirA family transcriptional regulator, biotin operon repressor / biotin---[acetyl-CoA-carboxylase] ligase: birA (VSAL_I2876).
* Biotinyl-5'-AMP <=> Holo-[carboxylase]. Biotinyl-5'-AMP + Apo-[carboxylase] <=> AMP + Holo-[carboxylase] (R05145, EC 6.3.4.15). Catalysed by BirA family transcriptional regulator, biotin operon repressor / biotin---[acetyl-CoA-carboxylase] ligase: birA.
* HCO3- <=> CO2. HCO3- + H+ <=> CO2 + H2O (R10092, EC 4.2.1.1). Catalysed by carbonic anhydrase: can (VSAL_I2616); carbonic anhydrase: cah (VSAL_I1056).
* Starch <=> Dextrin. Starch <=> Dextrin + Maltose (R02112, EC 3.2.1.1). Catalysed by alpha-amylase: VSAL_I1289, malS (VSAL_I2966).
* Maltodextrin <=> Maltose. Maltodextrin + H2O <=> Maltose (R11262, EC 3.2.1.1). Catalysed by alpha-amylase: VSAL_I1289, malS.
* Maltose <=> D-Glucose. Amylose + n D-Glucose <=> n Maltose (R05196, EC 2.4.1.25). Catalysed by 4-alpha-glucanotransferase: malQ.
* S-Adenosyl-L-homocysteine <=> S-Inosyl-L-homocysteine. S-Adenosyl-L-homocysteine + H2O <=> S-Inosyl-L-homocysteine + Ammonia (R00193, EC 3.5.4.28). Catalysed by 5-methylthioadenosine/S-adenosylhomocysteine deaminase: VSAL_I1326, VSAL_I1532.
* Tetrahydrobiopterin <=> 7,8-Dihydrobiopterin. Tetrahydrobiopterin + NADP+ <=> 7,8-Dihydrobiopterin + NADPH + H+ (R11765, EC 1.5.1.3). Catalysed by dihydrofolate reductase: folA.
* N-Acetylneuraminate <=> N-Acetyl-D-mannosamine. N-Acetylneuraminate <=> N-Acetyl-D-mannosamine + Pyruvate (R01811, EC 4.1.3.3). Catalysed by N-acetylneuraminate lyase: VSAL_I0899.
* L-2,4-Diaminobutanoate <=> 1,3-Diaminopropane. L-2,4-Diaminobutanoate <=> 1,3-Diaminopropane + CO2 (R07650, EC 4.1.1.86). Catalysed by L-2,4-diaminobutyrate decarboxylase: VSAL_I0134, VSAL_I2138.
* Reduced FMN <=> FMN. Reduced FMN + NADP+ <=> FMN + NADPH + H+ (R05706, EC 1.5.1.38). Catalysed by FMN reductase (NADPH): frp (VSAL_II1079).
* Reduced FMN <=> Prenylated FMNH2. Dimethylallyl phosphate + Reduced FMN <=> Prenylated FMNH2 + Orthophosphate (R11225, EC 2.5.1.129). Catalysed by flavin prenyltransferase: VSAL_I0348.
* Formaldehyde <=> S-(Hydroxymethyl)glutathione. Glutathione + Formaldehyde <=> S-(Hydroxymethyl)glutathione (R06982, EC 4.4.1.22). Catalysed by S-(hydroxymethyl)glutathione synthase: gfa (VSAL_II0213).
* S-(Hydroxymethyl)glutathione <=> S-Formylglutathione. S-(Hydroxymethyl)glutathione + NAD+ <=> S-Formylglutathione + NADH + H+ (R06983, EC 1.1.1.284). Catalysed by S-(hydroxymethyl)glutathione dehydrogenase / alcohol dehydrogenase: adhC.
* S-Formylglutathione <=> Formate. S-Formylglutathione + H2O <=> Formate + Glutathione (R00527, EC 3.1.2.12). Catalysed by S-formylglutathione hydrolase: yeiG (VSAL_I0745).
* Trimethylamine <=> Trimethylamine N-oxide. Trimethylamine + 2 Ferricytochrome c + H2O <=> Trimethylamine N-oxide + 2 Ferrocytochrome c + 2 H+ (R02560, EC 1.7.2.3). Catalysed by trimethylamine-N-oxide reductase (cytochrome c): torA (VSAL_II0772).
* Molybdoenzyme molybdenum cofactor <=> Guanylyl molybdenum cofactor. Molybdoenzyme molybdenum cofactor + GTP <=> Guanylyl molybdenum cofactor + Diphosphate (R11581, EC 2.7.7.77). Catalysed by molybdenum cofactor guanylyltransferase: mobA (VSAL_I1398).
* 5-Oxoproline <=> L-Glutamate. ATP + 5-Oxoproline + 2 H2O <=> ADP + Orthophosphate + L-Glutamate (R00251, EC 3.5.2.9). Catalysed by 5-oxoprolinase (ATP-hydrolysing) subunit A: VSAL_I1436.
* Propanoate <=> Propanoyl-CoA. ATP + Propanoate + CoA <=> AMP + Diphosphate + Propanoyl-CoA (R00925, EC 6.2.1.1). Catalysed by acetyl-CoA synthetase: acs.
* Propanoate <=> Propanoyl phosphate. ATP + Propanoate <=> ADP + Propanoyl phosphate (R01353, EC 2.7.2.1). Catalysed by acetate kinase: ackA.
* D-Tagatose 6-phosphate <=> D-Tagatose 1,6-bisphosphate. D-Tagatose 6-phosphate + ATP <=> D-Tagatose 1,6-bisphosphate + ADP (R03236, EC 2.7.1.11). Catalysed by 6-phosphofructokinase 1: pfkA.
* D-Tagatose 6-phosphate <=> D-Tagatose 1,6-bisphosphate. CTP + D-Tagatose 6-phosphate <=> CDP + D-Tagatose 1,6-bisphosphate (R03237, EC 2.7.1.11). Catalysed by 6-phosphofructokinase 1: pfkA.
